One subsystem of 1282.4634 (emmamglass/Bacterial_Pathogens_GENRE_Database), a genome-scale metabolic model of Staphylococcus epidermidis: 3 reactions and 4 genes.
The model file names no subsystems; reactions are grouped by the subsystem or pathway that their identifiers have in BiGG, VMH, KEGG or MetaCyc, so a group may be only a fragment of its pathway.
The model names genes by KEGG entries, such as sep:SE0869. These are probably homologs, not this organism's own genes.

reaction | equation | compartment | EC | gene rule | PMID
4-Methylcatechol:oxygen 2,3-oxidoreductase(decyclizing) | 4-Methylcatechol + O2 → 2-Hydroxy-5-methyl-cis,cis-muconic semialdehyde + H+ | cytosol | 1.13.11.2 | sep:SE0869 or ser:SERP2083 or rst:ATY39_13315 | -
3-Methylcatechol:oxygen 2,3-oxidoreductase(decyclizing) | 3-Methylcatechol + O2 → 2-Hydroxy-6-oxo-hept-2,4-dienoate + H+ | cytosol | 1.13.11.2 | sep:SE0869 or ser:SERP2083 or rst:ATY39_13315 | -
2-Hydroxy-5-Methyl-Cis,Cis-Muconate 2-Oxo-5-Methyl-Cis-Muconate Isomerase | 2-Hydroxy-5-methyl-cis,cis-muconate ⇌ 2-Oxo-5-methyl-cis-muconate | cytosol | 5.3.2.- | ser:SERP0934 | -

Subsystem: Xylene degradation